Pathway: Nucleotide metabolism - Streptomyces violaceusniger
KEGG pathway svl01232
Organism: Streptomyces violaceusniger (Prokaryotes > Bacteria > Actinomycetota > Streptomyces)
Genes are placed on KEGG's reference pathway by orthology. The organism may not use every step.
Class: Pathway map

Deoxyribonucleotide biosynthesis, ADP/GDP/CDP/UDP => dATP/dGTP/dCTP/dUTP (module M00053, complete in this genome):
1) ADP => dADP. dADP + Thioredoxin disulfide + H2O <=> Thioredoxin + ADP (R02017, EC 1.17.4.1). Catalysed by ribonucleoside-diphosphate reductase alpha chain: Strvi_1543, Strvi_2131; ribonucleoside-diphosphate reductase beta chain: Strvi_1542.
2) dADP <=> dATP. ATP + dADP <=> ADP + dATP (R01137, EC 2.7.4.6). Catalysed by nucleoside-diphosphate kinase: Strvi_7901.
3) New starting compound: GDP => dGDP. dGDP + Thioredoxin disulfide + H2O <=> GDP + Thioredoxin (R02019, EC 1.17.4.1). Catalysed by ribonucleoside-diphosphate reductase alpha chain: Strvi_1543, Strvi_2131; ribonucleoside-diphosphate reductase beta chain: Strvi_1542.
4) dGDP <=> dGTP. ATP + dGDP <=> ADP + dGTP (R01857, EC 2.7.4.6). Catalysed by nucleoside-diphosphate kinase: Strvi_7901.
5) New starting compound: CDP => dCDP. dCDP + Thioredoxin disulfide + H2O <=> Thioredoxin + CDP (R02024, EC 1.17.4.1). Catalysed by ribonucleoside-diphosphate reductase alpha chain: Strvi_1543, Strvi_2131; ribonucleoside-diphosphate reductase beta chain: Strvi_1542.
6) dCDP <=> dCTP. ATP + dCDP <=> ADP + dCTP (R02326, EC 2.7.4.6). Catalysed by nucleoside-diphosphate kinase: Strvi_7901.
7) New starting compound: UDP <=> dUDP. dUDP + Thioredoxin disulfide + H2O <=> Thioredoxin + UDP (R02018, EC 1.17.4.1). Catalysed by ribonucleoside-diphosphate reductase alpha chain: Strvi_1543, Strvi_2131; ribonucleoside-diphosphate reductase beta chain: Strvi_1542.
8) dUDP <=> dUTP. ATP + dUDP <=> ADP + dUTP (R02331, EC 2.7.4.6). Catalysed by nucleoside-diphosphate kinase: Strvi_7901.

Pyrimidine deoxyribonucleotide biosynthesis, UDP => dTTP (module M00938, complete in this genome):
1) UDP <=> dUDP. Reaction R02018 (Strvi_1543, Strvi_2131, Strvi_1542), as in step 7 of module M00053.
2) dUDP <=> dUTP. Reaction R02331 (Strvi_7901), as in step 8 of module M00053.
3) dUTP => dUMP. dUTP + H2O <=> dUMP + Diphosphate (R02100, EC 3.6.1.23). Catalysed by dUTP diphosphatase: Strvi_2181.
4) dUMP => dTMP. dUMP + 5,10-Methylenetetrahydrofolate <=> Dihydrofolate + dTMP (R02101, EC 2.1.1.45). Catalysed by thymidylate synthase: Strvi_2685. Alternatively: 5,10-Methylenetetrahydrofolate + dUMP + NADPH + H+ <=> Tetrahydrofolate + dTMP + NADP+ (R06613, EC 2.1.1.148). Catalysed by thymidylate synthase (FAD): Strvi_2077.
5) dTMP => dTDP. ATP + dTMP <=> ADP + dTDP (R02094, EC 2.7.4.9). Catalysed by dTMP kinase: Strvi_8970.
6) dTDP <=> dTTP. ATP + dTDP <=> ADP + dTTP (R02093, EC 2.7.4.6). Catalysed by nucleoside-diphosphate kinase: Strvi_7901.

Guanine ribonucleotide biosynthesis, IMP => GDP,GTP (module M00050, complete in this genome):
1) IMP => Xanthosine 5'-phosphate. IMP + NAD+ + H2O <=> Xanthosine 5'-phosphate + NADH + H+ (R01130, EC 1.1.1.205). Catalysed by IMP dehydrogenase: Strvi_0952, Strvi_0953.
2) Xanthosine 5'-phosphate => GMP. ATP + Xanthosine 5'-phosphate + Ammonia <=> AMP + Diphosphate + GMP (R01230, EC 6.3.5.2). Catalysed by GMP synthase (glutamine-hydrolysing): Strvi_8677. Alternatively: ATP + Xanthosine 5'-phosphate + L-Glutamine + H2O <=> AMP + Diphosphate + GMP + L-Glutamate (R01231, EC 6.3.5.2). Catalysed by GMP synthase (glutamine-hydrolysing): Strvi_8677.
3) GMP <=> GDP. ATP + GMP <=> ADP + GDP (R00332, EC 2.7.4.8). Catalysed by guanylate kinase: Strvi_3071.
4) GDP <=> GTP. ATP + GDP <=> ADP + GTP (R00330, EC 2.7.4.6). Catalysed by nucleoside-diphosphate kinase: Strvi_7901.

Pyrimidine ribonucleotide biosynthesis, UMP => UDP/UTP,CDP/CTP (module M00052, complete in this genome):
1) UMP <=> UDP. ATP + UMP <=> ADP + UDP (R00158, EC 2.7.4.22). Catalysed by uridylate kinase: Strvi_1966.
2) UDP <=> UTP. ATP + UDP <=> ADP + UTP (R00156, EC 2.7.4.6). Catalysed by nucleoside-diphosphate kinase: Strvi_7901.
3) UTP => CTP. ATP + UTP + Ammonia <=> ADP + Orthophosphate + CTP (R00571, EC 6.3.4.2). Catalysed by CTP synthase: Strvi_6859. Alternatively: ATP + UTP + L-Glutamine + H2O <=> ADP + Orthophosphate + CTP + L-Glutamate (R00573, EC 6.3.4.2). Catalysed by CTP synthase: Strvi_6859.
4) CTP <=> CDP. ATP + CDP <=> ADP + CTP (R00570, EC 2.7.4.6). Catalysed by nucleoside-diphosphate kinase: Strvi_7901.

Adenine ribonucleotide degradation, AMP => Urate (module M00958, complete in this genome):
1) AMP => IMP. Reaction R00181. No gene is listed for this step.
2) IMP => Inosine. IMP + H2O <=> Inosine + Orthophosphate (R01126, EC 3.1.3.5). Catalysed by 5'-nucleotidase: Strvi_8861; 5'-nucleotidase: Strvi_8236.
3) From the substrate of step 1: AMP => Adenosine. AMP + H2O <=> Adenosine + Orthophosphate (R00183, EC 3.1.3.5). Catalysed by 5'-nucleotidase: Strvi_8861; 5'-nucleotidase: Strvi_8236.
4) Adenosine => Inosine. Adenosine + H2O <=> Inosine + Ammonia (R01560, EC 3.5.4.4). Catalysed by adenosine deaminase: Strvi_0852, Strvi_8555; purine-nucleoside/S-methyl-5'-thioadenosine phosphorylase / adenosine deaminase: Strvi_7162.
5) Inosine <=> Hypoxanthine. Inosine + Orthophosphate <=> Hypoxanthine + alpha-D-Ribose 1-phosphate (R01863, EC 2.4.2.1). Catalysed by purine-nucleoside phosphorylase: Strvi_8538; purine-nucleoside/S-methyl-5'-thioadenosine phosphorylase / adenosine deaminase: Strvi_7162.
6) Hypoxanthine => Xanthine. Hypoxanthine + NAD+ + H2O <=> Xanthine + NADH + H+ (R01768, EC 1.17.1.4). Catalysed by xanthine dehydrogenase YagR molybdenum-binding subunit: Strvi_3995, Strvi_4184, Strvi_4988, Strvi_5092, Strvi_6715; xanthine dehydrogenase YagS FAD-binding subunit: Strvi_3996, Strvi_4185, Strvi_4987, Strvi_5093, Strvi_6714; xanthine dehydrogenase YagT iron-sulfur-binding subunit: Strvi_3997, Strvi_4186, Strvi_4354, Strvi_4986, Strvi_5094, Strvi_6713.
7) Xanthine => Urate. Xanthine + NAD+ + H2O <=> Urate + NADH + H+ (R02103, EC 1.17.1.4). Catalysed by xanthine dehydrogenase YagR molybdenum-binding subunit: Strvi_3995, Strvi_4184, Strvi_4988, Strvi_5092, Strvi_6715; xanthine dehydrogenase YagS FAD-binding subunit: Strvi_3996, Strvi_4185, Strvi_4987, Strvi_5093, Strvi_6714; xanthine dehydrogenase YagT iron-sulfur-binding subunit: Strvi_3997, Strvi_4186, Strvi_4354, Strvi_4986, Strvi_5094, Strvi_6713.

Adenine ribonucleotide biosynthesis, IMP => ADP,ATP (module M00049, complete in this genome):
1) IMP => N6-(1,2-Dicarboxyethyl)-AMP. GTP + IMP + L-Aspartate <=> GDP + Orthophosphate + N6-(1,2-Dicarboxyethyl)-AMP (R01135, EC 6.3.4.4). Catalysed by adenylosuccinate synthase: Strvi_0512.
2) N6-(1,2-Dicarboxyethyl)-AMP => AMP. N6-(1,2-Dicarboxyethyl)-AMP <=> Fumarate + AMP (R01083, EC 4.3.2.2). Catalysed by adenylosuccinate lyase: Strvi_3519.
3) AMP <=> ADP. ATP + AMP <=> 2 ADP (R00127, EC 2.7.4.3). Catalysed by adenylate kinase: Strvi_0894.
4) ADP <=> ATP. ATP + NDP <=> ADP + Nucleoside triphosphate (R00331, EC 2.7.4.6). Catalysed by nucleoside-diphosphate kinase: Strvi_7901.

Guanine ribonucleotide degradation, GMP => Urate (module M00959, partly present):
1) GMP => Guanosine. GMP + H2O <=> Guanosine + Orthophosphate (R01227, EC 3.1.3.5). Catalysed by 5'-nucleotidase: Strvi_8861; 5'-nucleotidase: Strvi_8236.
2) Guanosine <=> Guanine. Guanosine + Orthophosphate <=> Guanine + alpha-D-Ribose 1-phosphate (R02147, EC 2.4.2.1). Catalysed by purine-nucleoside phosphorylase: Strvi_8538; purine-nucleoside/S-methyl-5'-thioadenosine phosphorylase / adenosine deaminase: Strvi_7162.
3) Guanine => Xanthine. Reaction R01676. No gene is listed for this step.
4) Xanthine => Urate. Reaction R02103 (Strvi_3995, Strvi_4184, Strvi_4988, Strvi_5092, Strvi_6715, Strvi_3996, Strvi_4185, Strvi_4987, Strvi_5093, Strvi_6714, Strvi_3997, Strvi_4186, Strvi_4354, Strvi_4986, Strvi_5094, Strvi_6713), as in step 7 of module M00958.

Further reactions:
* Adenine <=> AMP. AMP + Diphosphate <=> Adenine + 5-Phospho-alpha-D-ribose 1-diphosphate (R00190, EC 2.4.2.7). Catalysed by adenine phosphoribosyltransferase: Strvi_3034.
* Adenine => Hypoxanthine. Adenine + H2O <=> Hypoxanthine + Ammonia (R01244, EC 3.5.4.2). Catalysed by adenine deaminase: Strvi_7641, Strvi_9351.
* Hypoxanthine => IMP. IMP + Diphosphate <=> Hypoxanthine + 5-Phospho-alpha-D-ribose 1-diphosphate (R01132, EC 2.4.2.8). Catalysed by hypoxanthine phosphoribosyltransferase: Strvi_8903.
* GMP => IMP. IMP + Ammonia + NADP+ <=> GMP + NADPH + H+ (R01134, EC 1.7.1.7). Catalysed by GMP reductase: Strvi_3086.
* dGTP => Deoxyguanosine. dGTP + H2O <=> Deoxyguanosine + Triphosphate (R01856, EC 3.1.5.1). Catalysed by dGTPase: Strvi_7638.
* dGMP => Deoxyguanosine. dGMP + H2O <=> Deoxyguanosine + Orthophosphate (R01968, EC 3.1.3.5). Catalysed by 5'-nucleotidase: Strvi_8861; 5'-nucleotidase: Strvi_8236.
* Deoxyguanosine <=> Guanine. Deoxyguanosine + Orthophosphate <=> Guanine + 2-Deoxy-D-ribose 1-phosphate (R01969, EC 2.4.2.1). Catalysed by purine-nucleoside phosphorylase: Strvi_8538.
* Guanine => GMP. GMP + Diphosphate <=> Guanine + 5-Phospho-alpha-D-ribose 1-diphosphate (R01229, EC 2.4.2.8). Catalysed by hypoxanthine phosphoribosyltransferase: Strvi_8903.
* dGMP <=> dGDP. ATP + dGMP <=> ADP + dGDP (R02090, EC 2.7.4.8). Catalysed by guanylate kinase: Strvi_3071.
* Cytosine => Uracil. Cytosine + H2O <=> Uracil + Ammonia (R00974, EC 3.5.4.1). Catalysed by cytosine/creatinine deaminase: Strvi_0847.
* Uracil => UMP. UMP + Diphosphate <=> Uracil + 5-Phospho-alpha-D-ribose 1-diphosphate (R00966, EC 2.4.2.9). Catalysed by uracil phosphoribosyltransferase: Strvi_9078; pyrimidine operon attenuation protein / uracil phosphoribosyltransferase: Strvi_3062.
* UMP => Uridine. UMP + H2O <=> Uridine + Orthophosphate (R00963, EC 3.1.3.5). Catalysed by 5'-nucleotidase: Strvi_8861; 5'-nucleotidase: Strvi_8236.
* Uridine => UMP. ATP + Uridine <=> ADP + UMP (R00964, EC 2.7.1.48). Catalysed by uridine kinase: Strvi_6469, Strvi_8547.
* Uridine => UMP. GTP + Uridine <=> GDP + UMP (R00968, EC 2.7.1.48). Catalysed by uridine kinase: Strvi_6469, Strvi_8547.
* CMP => Cytidine. CMP + H2O <=> Cytidine + Orthophosphate (R00511, EC 3.1.3.5). Catalysed by 5'-nucleotidase: Strvi_8861; 5'-nucleotidase: Strvi_8236.
* Cytidine => CMP. ATP + Cytidine <=> ADP + CMP (R00513, EC 2.7.1.48). Catalysed by uridine kinase: Strvi_6469, Strvi_8547.
* CMP <=> CDP. ATP + CMP <=> ADP + CDP (R00512, EC 2.7.4.25). Catalysed by CMP/dCMP kinase: Strvi_6848.
* Cytidine => CMP. GTP + Cytidine <=> GDP + CMP (R00517, EC 2.7.1.48). Catalysed by uridine kinase: Strvi_6469, Strvi_8547.
* Cytidine => Uridine. Cytidine + H2O <=> Uridine + Ammonia (R01878, EC 3.5.4.5). Catalysed by cytidine deaminase: Strvi_8560.
* dUMP => dUDP. ATP + dUMP <=> ADP + dUDP (R02098, EC 2.7.4.9). Catalysed by dTMP kinase: Strvi_8970.
* dUMP => Deoxyuridine. dUMP + H2O <=> Deoxyuridine + Orthophosphate (R02102, EC 3.1.3.5). Catalysed by 5'-nucleotidase: Strvi_8861; 5'-nucleotidase: Strvi_8236.
* Deoxyuridine => dUMP. ATP + Deoxyuridine <=> ADP + dUMP (R02099, EC 2.7.1.21). Catalysed by thymidine kinase: Strvi_2165.
* dCMP => Deoxycytidine. dCMP + H2O <=> Deoxycytidine + Orthophosphate (R01664, EC 3.1.3.5). Catalysed by 5'-nucleotidase: Strvi_8861; 5'-nucleotidase: Strvi_8236.
* dCMP <=> dCDP. ATP + dCMP <=> ADP + dCDP (R01665, EC 2.7.4.25). Catalysed by CMP/dCMP kinase: Strvi_6848.
* Deoxycytidine => Deoxyuridine. Deoxycytidine + H2O <=> Deoxyuridine + Ammonia (R02485, EC 3.5.4.5). Catalysed by cytidine deaminase: Strvi_8560.
* dCTP => dUTP. dCTP + H2O <=> dUTP + Ammonia (R02325, EC 3.5.4.13). Catalysed by dCTP deaminase: Strvi_0442.
* dTMP => Thymidine. dTMP + H2O <=> Thymidine + Orthophosphate (R01569, EC 3.1.3.5). Catalysed by 5'-nucleotidase: Strvi_8861; 5'-nucleotidase: Strvi_8236.
* Thymidine => dTMP. ATP + Thymidine <=> ADP + dTMP (R01567, EC 2.7.1.21). Catalysed by thymidine kinase: Strvi_2165.
* Thymidine <=> Thymine. Thymidine + Orthophosphate <=> Thymine + 2-Deoxy-D-ribose 1-phosphate (R01570, EC 2.4.2.4). Catalysed by thymidine phosphorylase: Strvi_8559.
* dTTP => dTMP. dTTP + H2O <=> dTMP + Diphosphate (R11323, EC 3.6.1.-). Catalysed by nucleoside triphosphate pyrophosphatase: Strvi_8530.
* Adenosine <=> AMP. ATP + Adenosine <=> ADP + AMP (R00185, EC 2.7.1.20). Catalysed by adenosine kinase: Strvi_7238.
* Adenosine <=> Adenine. Adenosine + Orthophosphate <=> Adenine + alpha-D-Ribose 1-phosphate (R01561, EC 2.4.2.1). Catalysed by purine-nucleoside phosphorylase: Strvi_8538; purine-nucleoside/S-methyl-5'-thioadenosine phosphorylase / adenosine deaminase: Strvi_7162.
* Xanthine => Xanthosine 5'-phosphate. Xanthosine 5'-phosphate + Diphosphate <=> Xanthine + 5-Phospho-alpha-D-ribose 1-diphosphate (R02142, EC 2.4.2.8). Catalysed by hypoxanthine phosphoribosyltransferase: Strvi_8903.
* Xanthosine 5'-phosphate => Xanthosine. Xanthosine 5'-phosphate + H2O <=> Xanthosine + Orthophosphate (R02719, EC 3.1.3.5). Catalysed by 5'-nucleotidase: Strvi_8861; 5'-nucleotidase: Strvi_8236.
* Xanthosine <=> Xanthine. Xanthosine + Orthophosphate <=> Xanthine + alpha-D-Ribose 1-phosphate (R02297, EC 2.4.2.1). Catalysed by purine-nucleoside phosphorylase: Strvi_8538.
* UTP => UMP. UTP + H2O <=> UMP + Diphosphate (R00662, EC 3.6.1.-). Catalysed by nucleoside triphosphate pyrophosphatase: Strvi_8530.
* CTP => CMP. CTP + H2O <=> CMP + Diphosphate (R00515, EC 3.6.1.-). Catalysed by nucleoside triphosphate pyrophosphatase: Strvi_8530.
* XTP => Xanthosine 5'-phosphate. XTP + H2O <=> Xanthosine 5'-phosphate + Diphosphate (R02720, EC 3.6.1.66). Catalysed by XTP/dITP diphosphohydrolase: Strvi_8256.
* dIDP <=> dITP. ATP + dIDP <=> ADP + dITP (R03530, EC 2.7.4.6). Catalysed by nucleoside-diphosphate kinase: Strvi_7901.
* dITP => 2'-Deoxyinosine 5'-phosphate. dITP + H2O <=> 2'-Deoxyinosine 5'-phosphate + Diphosphate (R03531, EC 3.6.1.66). Catalysed by XTP/dITP diphosphohydrolase: Strvi_8256.
* 2'-Deoxyinosine 5'-phosphate => Deoxyinosine. 2'-Deoxyinosine 5'-phosphate + H2O <=> Deoxyinosine + Orthophosphate (R12958, EC 3.1.3.5). Catalysed by 5'-nucleotidase: Strvi_8861; 5'-nucleotidase: Strvi_8236.
* Deoxyinosine <=> Hypoxanthine. Deoxyinosine + Orthophosphate <=> Hypoxanthine + 2-Deoxy-D-ribose 1-phosphate (R02748, EC 2.4.2.1). Catalysed by purine-nucleoside phosphorylase: Strvi_8538.
* IDP <=> ITP. ATP + IDP <=> ADP + ITP (R00722, EC 2.7.4.6). Catalysed by nucleoside-diphosphate kinase: Strvi_7901.
* dAMP <=> dADP. ATP + dAMP <=> ADP + dADP (R01547, EC 2.7.4.3). Catalysed by adenylate kinase: Strvi_0894.
* dAMP => Deoxyadenosine. dAMP + H2O <=> Deoxyadenosine + Orthophosphate (R02088, EC 3.1.3.5). Catalysed by 5'-nucleotidase: Strvi_8861; 5'-nucleotidase: Strvi_8236.
* Deoxyadenosine => Deoxyinosine. Deoxyadenosine + H2O <=> Deoxyinosine + Ammonia (R02556, EC 3.5.4.4). Catalysed by adenosine deaminase: Strvi_0852, Strvi_8555.
* Deoxyadenosine <=> Adenine. Deoxyadenosine + Orthophosphate <=> Adenine + 2-Deoxy-D-ribose 1-phosphate (R02557, EC 2.4.2.1). Catalysed by purine-nucleoside phosphorylase: Strvi_8538.

Modules complete in this genome:
* Adenine ribonucleotide biosynthesis, IMP => ADP,ATP (M00049)
* Guanine ribonucleotide biosynthesis, IMP => GDP,GTP (M00050)
* Pyrimidine ribonucleotide biosynthesis, UMP => UDP/UTP,CDP/CTP (M00052)
* Deoxyribonucleotide biosynthesis, ADP/GDP/CDP/UDP => dATP/dGTP/dCTP/dUTP (M00053)
* Pyrimidine deoxyribonucleotide biosynthesis, UDP => dTTP (M00938)
* Adenine ribonucleotide degradation, AMP => Urate (M00958)
